Pathway: Biosynthesis of type II polyketide products - Streptomyces sp. SirexAA-E
KEGG pathway ssx01057
Organism: Streptomyces sp. SirexAA-E (Prokaryotes > Bacteria > Actinomycetota > Streptomyces)
Projected from a reference pathway through KEGG orthologs, so not all of it need apply to this organism.
Only part of this genome's gene assignments is listed here.
Class: Metabolism > Metabolism of terpenoids and polyketides

Reactions
* Pretetramid => 6-Methylpretetramide. S-Adenosyl-L-methionine + Pretetramid <=> S-Adenosyl-L-homocysteine + 6-Methylpretetramide (R09189, EC 2.1.1.-). Catalysed by C-methyltransferase: SACTE_0249.
* Tetracycline => Chlortetracycline. Tetracycline + FADH2 + Cl- + Oxygen + H+ <=> Chlortetracycline + FAD + 2 H2O (R11478, EC 1.14.19.49). Catalysed by tetracycline 7-halogenase / FADH2 O2-dependent halogenase: SACTE_6340.
* Tetrangomycin <=> Rabelomycin (R06656). Catalysed by bifunctional oxygenase/reductase: SACTE_6351.
* Rabelomycin <=> 11-Deoxylandomycinone (R09346). Catalysed by bifunctional oxygenase/reductase: SACTE_6351.
* 7,9,12-Decaketide intermediate 3 <=> UWM6 (R09340). Catalysed by cyclase: SACTE_6345.
* UWM6 <=> Rabelomycin (R09341). Catalysed by bifunctional hydroxylase/dehydrase: SACTE_6344.
* 2,3-Dehydro-UWM6 <=> Dehydrorabelomycin (R09343). Catalysed by bifunctional hydroxylase/dehydrase: SACTE_6344.
